Valine, leucine and isoleucine degradation in an organism or community that the file does not name
Subsystem of SRR9222356.asm1 (Gibbons-Lab/2021_microbiome_course_data), a genome-scale metabolic model of an organism or community that the file does not name. It holds 6 reactions and 2 genes.
The model file names no subsystems; reactions are grouped by the subsystem or pathway that their identifiers have in BiGG, VMH, KEGG or MetaCyc, so a group may be only a fragment of its pathway.

1. 3-hydroxyacyl-CoA dehydratase (3-hydroxyisobutyryl-CoA) (mitochondria) (ECOAH12), EC 4.2.1.17
   2-Methylprop-2-enoyl-CoA + H2O -> (S)-3-Hydroxyisobutyryl-CoA  (cytosol)
   Rhea 31175, 31176; KEGG R04224; MetaNetX MNXR138263

2. Methylcrotonoyl-CoA carboxylase (MCCC), EC 6.4.1.4
   3-Methylbut-2-enoyl-CoA + ATP + Bicarbonate -> 3-Methylglutaconyl-CoA + ADP + H+ + Phosphate  (cytosol)
   Genes: k79_119_220
   KEGG R04138; MetaNetX MNXR101411

3. Methylglutaconyl-CoA hydratase (MGCH), EC 4.2.1.18
   3-Methylglutaconyl-CoA + H2O <-> Hydroxymethylglutaryl CoA  (cytosol)
   MetaNetX MNXR101513

4. 2-oxoisovalerate dehydrogenase (acylating; 4-methyl-2-oxopentaoate) (OIVD1r), EC 1.2.1.25
   4-Methyl-2-oxopentanoate + CoA + NAD+ <-> CO2 + Isovaleryl-CoA + NADH  (cytosol)
   Genes: k79_119_173
   Rhea 25177, 25178; KEGG R01651; MetaNetX MNXR102172

5. 2-oxoisovalerate dehydrogenase (acylating; 3-methyl-2-oxobutanoate) (OIVD2), EC 1.2.1.25
   3-Methyl-2-oxobutanoate + CoA + NAD+ -> CO2 + Isobutyryl-CoA + NADH  (cytosol)
   Genes: k79_119_173
   Rhea 13997, 13998; KEGG R01210; MetaNetX MNXR102173

6. 2-oxoisovalerate dehydrogenase (acylating; 3-methyl-2-oxopentanoate) (OIVD3), EC 1.2.1.25
   (S)-3-Methyl-2-oxopentanoate + CoA + NAD+ -> 2-Methylbutanoyl-CoA + CO2 + NADH  (cytosol)
   Genes: k79_119_173
   Rhea 30907, 30908; MetaNetX MNXR102174